# Degradation of aromatic compounds - Chitinimonas koreensis
KEGG pathway cks01220
Organism: Chitinimonas koreensis (Prokaryotes > Bacteria > Betaproteobacteria > Chitinimonas)
The steps and any description are KEGG's general ones. This genome's genes are matched to them by orthology.
Class: Pathway map

Reactions
  2-Hydroxymuconate <=> gamma-Oxalocrotonate (R03966, EC 5.3.2.6). Catalysed by 4-oxalocrotonate tautomerase: H9L41_12845.
  2-Hydroxy-5-methyl-cis,cis-muconate <=> 2-Oxo-5-methyl-cis-muconate (R05389, EC 5.3.2.6). Catalysed by 4-oxalocrotonate tautomerase: H9L41_12845.
  2-Carboxy-2,5-dihydro-5-oxofuran-2-acetate => 2-Oxo-2,3-dihydrofuran-5-acetate. 2-Carboxy-2,5-dihydro-5-oxofuran-2-acetate <=> 2-Oxo-2,3-dihydrofuran-5-acetate + CO2 (R03470, EC 4.1.1.44). Catalysed by 4-carboxymuconolactone decarboxylase: pcaC (H9L41_12180).
  Phenol => 4-Hydroxybenzoate. 4-Hydroxybenzoate <=> Phenol + CO2 (R01238, EC 4.1.1.61). Catalysed by flavin prenyltransferase: H9L41_02080.
  2,4-Dichlorophenol => 3,5-Dichlorocatechol. 2,4-Dichlorophenol + Oxygen + NADPH + H+ <=> 3,5-Dichlorocatechol + NADP+ + H2O (R03997, EC 1.14.13.20). Catalysed by 2,4-dichlorophenol 6-monooxygenase: H9L41_22945.
  4-Chlorophenol => 4-Chlorocatechol. 4-Chlorophenol + Oxygen + NADPH + H+ <=> 4-Chlorocatechol + NADP+ + H2O (R05441, EC 1.14.13.20). Catalysed by 2,4-dichlorophenol 6-monooxygenase: H9L41_22945.
  1-Hydroxymethylnaphthalene => 1-Naphthaldehyde. 1-Hydroxymethylnaphthalene + NAD+ <=> 1-Naphthaldehyde + NADH + H+ (R06917, EC 1.1.1.1). Catalysed by S-(hydroxymethyl)glutathione dehydrogenase / alcohol dehydrogenase: H9L41_06790; alcohol dehydrogenase, propanol-preferring: adhP (H9L41_21070).
  (2-Naphthyl)methanol => 2-Naphthaldehyde. (2-Naphthyl)methanol + NAD+ <=> 2-Naphthaldehyde + NADH + H+ (R06927, EC 1.1.1.1). Catalysed by S-(hydroxymethyl)glutathione dehydrogenase / alcohol dehydrogenase: H9L41_06790; alcohol dehydrogenase, propanol-preferring: adhP.
